Glycine and Serine Metabolism in Escherichia coli str. K-12 substr. MG1655
Subsystem of iML1515_NMN_calvin_anaerobic (SystemsBioinformatics/CatProductsAnalysis), a genome-scale metabolic model of Escherichia coli str. K-12 substr. MG1655. It holds 18 reactions and 20 genes.
The model file names no subsystems; reactions are grouped by the subsystem or pathway that their identifiers have in BiGG, VMH, KEGG or MetaCyc, so a group may be only a fragment of its pathway.

1. L-threonine dehydrogenase (THRD), EC 1.1.1.103
   NAD+ + L-Threonine => L-2-Amino-3-oxobutanoate + H+ + NADH  (cytosol)
   Genes: tdh or yiaY
   Rhea 13161, 13164; KEGG R01465; MetaNetX MNXR103402

2. Glycine C-acetyltransferase (GLYAT), EC 2.3.1.29, 2.3.1.37
   Acetyl-CoA + Glycine <=> L-2-Amino-3-oxobutanoate + CoA  (cytosol)
   Genes: kbl
   Rhea 20736, 20737; KEGG R00371; MetaNetX MNXR100313

3. Glycerate kinase (GLYCK2), EC 2.7.1.31, 2.7.1.165
   ATP + (R)-Glycerate => D-Glycerate 2-phosphate + ADP + H+  (cytosol)
   Genes: garK
   Rhea 27380, 27378; KEGG R08572; MetaNetX MNXR100329

4. (S)-alpha-hydroxyglutarate dehydrogenase (AHGDx), EC 1.1.1.272, 1.1.1.399
   (S)-2-Hydroxyglutarate + NAD+ <=> 2-Oxoglutarate + H+ + NADH  (cytosol)
   Genes: serA
   MetaNetX MNXR95630

5. (R)-alpha-hydroxyglutarate dehydrogenase (ARHGDx)
   NAD+ + (R)-2-Hydroxyglutarate <=> 2-Oxoglutarate + H+ + NADH  (cytosol)
   Genes: serA

6. Phospho-L-serine phosphatase (periplasmic) (PSP_Lpp), EC 3.1.3.3
   H2O + O-Phospho-L-serine => Phosphate + L-Serine  (periplasm)
   Genes: aphA or phoA
   Rhea 21208, 21211; KEGG R00582; MetaNetX MNXR103260

7. Sarcosine oxidase (SARCOX), EC 1.5.3.1
   H2O + O2 + Sarcosine => Formaldehyde + Glycine + Hydrogen peroxide  (cytosol)
   Genes: solA
   Rhea 13315, 13314; KEGG R00610; MetaNetX MNXR104272

8. Glycine hydroxymethyltransferase, reversible (GHMT2r), EC 2.1.2.1
   L-Serine + 5,6,7,8-Tetrahydrofolate <=> Glycine + H2O + 5,10-Methylenetetrahydrofolate  (cytosol)
   Genes: glyA
   Rhea 15481, 15483; KEGG R00945; MetaNetX MNXR100142

9. 4-hydroxy-L-threonine aldolase (4HTHRA)
   4-Hydroxy-L-threonine <=> Glycolaldehyde + Glycine  (cytosol)
   Genes: ltaE

10. N-methyltryptophan oxidase (MTRPOX), EC 1.5.3.2
   N-Methyltryptophan + H2O + O2 => Formaldehyde + Hydrogen peroxide + L-Tryptophan  (cytosol)
   Genes: solA
   Rhea 28009, 28008; MetaNetX MNXR101761

11. Phosphoglycerate dehydrogenase (PGCD), EC 1.1.1.95
   3-Phospho-D-glycerate + NAD+ => 3-Phosphohydroxypyruvate + H+ + NADH  (cytosol)
   Genes: serA
   Rhea 12644, 12643; KEGG R01513; MetaNetX MNXR102527

12. Phosphoserine transaminase (PSERT), EC 2.6.1.52
   3-Phosphohydroxypyruvate + L-Glutamate => 2-Oxoglutarate + O-Phospho-L-serine  (cytosol)
   Genes: serC
   Rhea 14331, 14329; KEGG R04173; MetaNetX MNXR103225

13. Phosphoserine phosphatase (L-serine) (PSP_L), EC 3.1.3.3
   H2O + O-Phospho-L-serine => Phosphate + L-Serine  (cytosol)
   Genes: serB
   Rhea 21208, 21211; KEGG R00582; MetaNetX MNXR103260

14. L-serine deaminase (SERD_L), EC 4.3.1.15, 4.3.1.19, 4.3.1.17
   L-Serine => Ammonium + Pyruvate  (cytosol)
   Genes: tdcG or sdaA or sdaB or tnaA or tdcB
   Rhea 19170, 19169; KEGG R00220, R00223; MetaNetX MNXR104339

15. L-serine dehydrogenase (LSERDHr), EC 1.1.1.276
   NADP+ + L-Serine <=> 2-Aminomalonate semialdehyde + H+ + NADPH  (cytosol)
   Genes: ydfG
   Rhea 21596, 21599; KEGG R06126; MetaNetX MNXR101242

16. D-serine dehydrogenase (DSERDHr)
   NADP+ + D-Serine <=> 2-Aminomalonate semialdehyde + H+ + NADPH  (cytosol)
   Genes: ydfG
   Rhea 30107, 30109; MetaNetX MNXR97797

17. D-serine deaminase (SERD_D), EC 4.3.1.18
   D-Serine => Ammonium + Pyruvate  (cytosol)
   Genes: dsdA
   Rhea 13980, 13979; KEGG R00221; MetaNetX MNXR104338

18. S-2-hydroxyglutarate oxidase (SHGO)
   (S)-2-Hydroxyglutarate + O2 => 2-Oxoglutarate + Hydrogen peroxide  (cytosol)
   Genes: lhgD

Genes: tdcG, sdaA, sdaB, tnaA, tdcB, tdh, yiaY, glyA, kbl, garK, serC, serB, serA, aphA, phoA, solA, dsdA, ydfG, lhgD, ltaE